Nucleotide Salvage Pathway in an organism or community that the file does not name
Subsystem of model (lightning-sagar/NRNB_demo), a genome-scale metabolic model of an organism or community that the file does not name. It holds 149 reactions and 137 genes.
The model file names no subsystems; reactions are grouped by the subsystem or pathway that their identifiers have in BiGG, VMH, KEGG or MetaCyc, so a group may be only a fragment of its pathway.

1. 2',3'-cyclic-nucleotide phosphodiesterase (UMP) (periplasm) (23PDE2pp), EC 3.1.4.16
   2',3'-Cyclic UMP + H2O -> 3 UMP + H+  (periplasm)
   Genes: NC_000913_3_4130

2. 3'-nucleotidase (UMP) (periplasm) (3NTD2pp), EC 3.1.3.6
   3 UMP + H2O -> Phosphate + Uridine  (periplasm)
   Genes: NC_000913_3_376 or NC_000913_3_4130

3. 2',3'-cyclic-nucleotide phosphodiesterase (CMP) (periplasm) (23PDE4pp), EC 3.1.4.16
   2',3'-Cyclic CMP + H2O -> 3 CMP + H+  (periplasm)
   Genes: NC_000913_3_4130

4. 3'-nucleotidase (CMP) (periplasm) (3NTD4pp), EC 3.1.3.6
   3 CMP + H2O -> Cytidine + Phosphate  (periplasm)
   Genes: NC_000913_3_2696 or NC_000913_3_376 or NC_000913_3_4130

5. 2',3'-cyclic-nucleotide phosphodiesterase (AMP) (periplasm) (23PDE7pp), EC 3.1.4.16
   2',3'-Cyclic AMP + H2O -> 3 AMP + H+  (periplasm)
   Genes: NC_000913_3_4130

6. 3'-nucleotidase (AMP) (periplasm) (3NTD7pp), EC 3.1.3.6
   3 AMP + H2O -> Adenosine + Phosphate  (periplasm)
   Genes: NC_000913_3_2696 or NC_000913_3_376 or NC_000913_3_4130

7. 2',3'-cyclic-nucleotide phosphodiesterase (GMP) (periplasm) (23PDE9pp), EC 3.1.4.16
   2',3'-Cyclic GMP + H2O -> Guanosine 3 phosphate + H+  (periplasm)
   Genes: NC_000913_3_4130

8. 3'-nucleotidase (GMP) (periplasm) (3NTD9pp), EC 3.1.3.6
   Guanosine 3 phosphate + H2O -> Guanosine + Phosphate  (periplasm)
   Genes: NC_000913_3_376 or NC_000913_3_4130

9. Adenylate kinase (ADK1), EC 2.7.4.3
   AMP + ATP <-> 2 ADP  (cytosol)
   Genes: NC_000913_3_465

10. Adentylate kinase (GTP) (ADK3), EC 2.7.4.10, 2.7.4.4
   AMP + GTP <-> ADP + GDP  (cytosol)
   Genes: NC_000913_3_465

11. Adenylate cyclase (ADNCYC), EC 4.6.1.1
   ATP -> CAMP + Diphosphate  (cytosol)
   Genes: NC_000913_3_2995 or NC_000913_3_3730 or NC_000913_3_524

12. 3',5'-cyclic-nucleotide phosphodiesterase (PDE1), EC 3.1.4.17, 3.1.4.53
   CAMP + H2O -> AMP + H+  (cytosol)
   Genes: NC_000913_3_1466 or NC_000913_3_2973 or NC_000913_3_810

13. ADPribose diphosphatase (ADPRDP), EC 3.6.1.13
   ADPribose + H2O -> AMP + 2 H+ + Alpha-D-Ribose 5-phosphate  (cytosol)
   Genes: NC_000913_3_2975 or NC_000913_3_3326

14. AMP nucleosidase (AMPN), EC 3.2.2.4
   AMP + H2O -> Adenine + Alpha-D-Ribose 5-phosphate  (cytosol)
   Genes: NC_000913_3_1951

15. Adenine deaminase (ADD), EC 3.5.4.2
   Adenine + H2O + H+ -> Hypoxanthine + Ammonium  (cytosol)
   Genes: NC_000913_3_3600

16. Hypoxanthine dehydrogenase (HXAND), EC 1.17.1.4
   H2O + Hypoxanthine + NAD+ -> H+ + NADH + Xanthine  (cytosol)
   Genes: NC_000913_3_281 or NC_000913_3_2824 or NC_000913_3_2829 or NC_000913_3_283 or NC_000913_3_2830 or (NC_000913_3_282 and NC_000913_3_283) or (NC_000913_3_2815 and NC_000913_3_2816 and NC_000913_3_2817)

17. Purine-nucleoside phosphorylase (Xanthosine) (PUNP7), EC 2.4.2.-, 2.4.2.1
   Phosphate + Xanthosine <-> Alpha-D-Ribose 1-phosphate + Xanthine  (cytosol)
   Genes: NC_000913_3_2370

18. Purine-nucleoside phosphorylase (Adenosine) (PUNP1), EC 2.4.2.1
   Adenosine + Phosphate <-> Adenine + Alpha-D-Ribose 1-phosphate  (cytosol)
   Genes: NC_000913_3_4300

19. Adenine phosphoribosyltransferase (ADPT), EC 2.4.2.7, 2.4.2.8
   Adenine + 5-Phospho-alpha-D-ribose 1-diphosphate -> AMP + Diphosphate  (cytosol)
   Genes: NC_000913_3_460

20. Purine-nucleoside phosphorylase (Deoxyadenosine) (PUNP2), EC 2.4.2.1
   Deoxyadenosine + Phosphate <-> 2-Deoxy-D-ribose 1-phosphate + Adenine  (cytosol)
   Genes: NC_000913_3_4300

21. Deoxyuridine phosphorylase (DURIPP), EC 2.4.2.1, 2.4.2.2, 2.4.2.3, 2.4.2.4
   Deoxyuridine + Phosphate <-> 2-Deoxy-D-ribose 1-phosphate + Uracil  (cytosol)
   Genes: NC_000913_3_4298 or NC_000913_3_4300

22. Purine-nucleoside phosphorylase (Deoxyguanosine) (PUNP4), EC 2.4.2.1, 2.4.2.4
   Deoxyguanosine + Phosphate <-> 2-Deoxy-D-ribose 1-phosphate + Guanine  (cytosol)
   Genes: NC_000913_3_2370 or NC_000913_3_4300

23. Purine-nucleoside phosphorylase (Deoxyinosine) (PUNP6), EC 2.4.2.1, 2.4.2.4
   Deoxyinosine + Phosphate <-> 2-Deoxy-D-ribose 1-phosphate + Hypoxanthine  (cytosol)
   Genes: NC_000913_3_2370 or NC_000913_3_4300

24. Thymidine phosphorylase (TMDPP), EC 2.4.2.2, 2.4.2.4
   Phosphate + Thymidine <-> 2-Deoxy-D-ribose 1-phosphate + Thymine  (cytosol)
   Genes: NC_000913_3_4298

25. Hypoxanthine phosphoribosyltransferase (Hypoxanthine) (HXPRT), EC 2.4.2.8
   Hypoxanthine + 5-Phospho-alpha-D-ribose 1-diphosphate -> IMP + Diphosphate  (cytosol)
   Genes: NC_000913_3_120 or NC_000913_3_229

26. 5'-nucleotidase (IMP) (NTD11), EC 3.1.3.5, 3.1.3.99
   H2O + IMP -> Inosine + Phosphate  (cytosol)
   Genes: NC_000913_3_2696 or NC_000913_3_3328

27. Inosine hydrolase (INSH), EC 3.2.2.1, 3.2.2.2, 3.2.2.8
   H2O + Inosine -> Hypoxanthine + D-Ribose  (cytosol)
   Genes: NC_000913_3_28

28. Purine-nucleoside phosphorylase (Inosine) (PUNP5), EC 2.4.2.1, 2.4.2.15
   Inosine + Phosphate <-> Hypoxanthine + Alpha-D-Ribose 1-phosphate  (cytosol)
   Genes: NC_000913_3_2370 or NC_000913_3_4300

29. Purine-nucleoside phosphorylase (Guanosine) (PUNP3), EC 2.4.2.1, 2.4.2.15
   Guanosine + Phosphate <-> Guanine + Alpha-D-Ribose 1-phosphate  (cytosol)
   Genes: NC_000913_3_2370 or NC_000913_3_4300

30. Guanine deaminase (GUAD), EC 3.5.4.3
   Guanine + H2O + H+ -> Ammonium + Xanthine  (cytosol)
   Genes: NC_000913_3_2828 or NC_000913_3_2832

31. Xanthine dehydrogenase (XAND), EC 1.17.1.4
   H2O + NAD+ + Xanthine -> H+ + NADH + Urate  (cytosol)
   Genes: NC_000913_3_2824 or NC_000913_3_2829 or (NC_000913_3_282 and NC_000913_3_283) or (NC_000913_3_2815 and NC_000913_3_2816 and NC_000913_3_2817)

32. Xanthine phosphoribosyltransferase (XPPT), EC 2.4.2.22, 2.4.2.8
   5-Phospho-alpha-D-ribose 1-diphosphate + Xanthine -> Diphosphate + Xanthosine 5'-phosphate  (cytosol)
   Genes: NC_000913_3_229

33. 5'-nucleotidase (XMP) (NTD10), EC 3.1.3.5
   H2O + Xanthosine 5'-phosphate -> Phosphate + Xanthosine  (cytosol)
   Genes: NC_000913_3_2696

34. Xanthosine hydrolase (XTSNH), EC 3.2.2.1
   H2O + Xanthosine -> D-Ribose + Xanthine  (cytosol)
   Genes: NC_000913_3_28

35. Guanine phosphoribosyltransferase (GUAPRT), EC 2.4.2.22, 2.4.2.7, 2.4.2.8
   Guanine + 5-Phospho-alpha-D-ribose 1-diphosphate -> GMP + Diphosphate  (cytosol)
   Genes: NC_000913_3_120 or NC_000913_3_229

36. Guanylate kinase (GMP:ATP) (GK1), EC 2.7.4.8
   ATP + GMP <-> ADP + GDP  (cytosol)
   Genes: NC_000913_3_3583

37. 5'-nucleotidase (GMP) (NTD9), EC 3.1.3.5
   GMP + H2O -> Guanosine + Phosphate  (cytosol)
   Genes: NC_000913_3_2329 or NC_000913_3_2696 or NC_000913_3_3328 or NC_000913_3_657

38. Guanosine kinase (GSNK), EC 2.7.1.73
   ATP + Guanosine -> ADP + GMP + H+  (cytosol)
   Genes: NC_000913_3_468

39. Pyrimidine-nucleoside phosphorylase (uracil) (PYNP2r), EC 2.4.2.2, 2.4.2.3
   Phosphate + Uridine <-> Alpha-D-Ribose 1-phosphate + Uracil  (cytosol)
   Genes: NC_000913_3_3754

40. Dihydrouracil dehydrogenase (NAD) (DURADx), EC 1.3.1.1
   5,6-dihydrouracil + NAD+ <-> H+ + NADH + Uracil  (cytosol)
   Genes: NC_000913_3_2113 or NC_000913_3_2114 or (NC_000913_3_2113 and NC_000913_3_2114)

41. Pyrimidine oxygenase (PYROX)
   H+ + NADH + O2 + Uracil -> NAD+ + Ureidoacrylate peracid  (cytosol)
   Genes: NC_000913_3_983 or (NC_000913_3_983 and NC_000913_3_988)

42. Peroxyureidoacrylate hydrolase (URACPAH), EC 3.5.1.110
   H2O + Ureidoacrylate peracid -> Carbamate + H+ + Peroxyaminoacrylate  (cytosol)
   Genes: NC_000913_3_987

43. Carbamate deaminase (CBMD), EC 3.5.1.110, 4.2.1.104
   Carbamate + 2 H+ -> CO2 + Ammonium  (cytosol)
   Genes: none (spontaneous)

44. Peroxyaminoacrylate reductase (POAACR)
   NADH + Peroxyaminoacrylate -> 3-Aminoacrylate + H2O + NAD+  (cytosol)
   Genes: NC_000913_3_986

45. 3-aminoacrylate hydrolase (3AMACHYD), EC 3.5.1.-
   3-Aminoacrylate + H2O + H+ -> Malonate semialdehyde + Ammonium  (cytosol)
   Genes: NC_000913_3_985

46. Uracil phosphoribosyltransferase (UPPRT), EC 2.4.2.9
   5-Phospho-alpha-D-ribose 1-diphosphate + Uracil -> Diphosphate + UMP  (cytosol)
   Genes: NC_000913_3_2464

47. 5'-nucleotidase (UMP) (NTD2), EC 3.1.3.5
   H2O + UMP -> Phosphate + Uridine  (cytosol)
   Genes: NC_000913_3_2696 or NC_000913_3_4289 or NC_000913_3_657

48. Uridine kinase  ATPUridine (URIK1), EC 2.7.1.213, 2.7.1.48
   ATP + Uridine -> ADP + H+ + UMP  (cytosol)
   Genes: NC_000913_3_2032

49. UMP kinase (UMPK), EC 2.7.4.14, 2.7.4.22, 2.7.4.4
   ATP + UMP <-> ADP + UDP  (cytosol)
   Genes: NC_000913_3_165 or NC_000913_3_886

50. Uridine kinase (GTP:Uridine) (URIK2), EC 2.7.1.48
   GTP + Uridine -> GDP + H+ + UMP  (cytosol)
   Genes: NC_000913_3_2032

51. Insosine kinase (INSK), EC 2.7.1.73
   ATP + Inosine -> ADP + H+ + IMP  (cytosol)
   Genes: NC_000913_3_468

52. Ap4A synthetase (AP4AS), EC 2.7.7
   2 ATP + H+ -> P1,P4-Bis(5'-adenosyl) tetraphosphate + Diphosphate  (cytosol)
   Genes: NC_000913_3_2839 or NC_000913_3_4048

53. Ap4A hydrolase (AP4AH), EC 3.6.1.41
   P1,P4-Bis(5'-adenosyl) tetraphosphate + H2O -> 2 ADP + 2 H+  (cytosol)
   Genes: NC_000913_3_1814 or NC_000913_3_2686 or NC_000913_3_47

54. ATP amine hydrolysis (spontaneous) (ATPHs), EC 3.5.4.17, 3.5.4.18
   ATP + H2O + H+ -> ITP + Ammonium  (cytosol)
   Genes: none (spontaneous)

55. Adentylate kinase (ITP) (ADK4)
   AMP + ITP <-> ADP + IDP  (cytosol)
   Genes: NC_000913_3_465

56. Nucleoside-triphosphatase (ITP) (NTP10), EC 3.6.1.5
   H2O + ITP -> H+ + IDP + Phosphate  (cytosol)
   Genes: NC_000913_3_4081 or NC_000913_3_4311

57. Nucleoside triphosphate pyrophosphorylase (itp) (NTPP9), EC 3.6.1.-, 3.6.1.8, 3.6.1.9
   H2O + ITP -> H+ + IMP + Diphosphate  (cytosol)
   Genes: NC_000913_3_2899

58. Cytosine deaminase (CSND), EC 3.5.4.1
   Cytosine + H2O + H+ -> Ammonium + Uracil  (cytosol)
   Genes: NC_000913_3_2526 or NC_000913_3_318 or NC_000913_3_330

59. Cytidylate kinase (CMP) (CYTK1), EC 2.7.4.14, 2.7.4.25
   ATP + CMP <-> ADP + CDP  (cytosol)
   Genes: NC_000913_3_886

60. CDP phosphohydrolase (CDPPH), EC 3.6.1.5, 3.6.1.6
   CDP + H2O -> CMP + H+ + Phosphate  (cytosol)
   Genes: NC_000913_3_3549

61. Nucleoside-diphosphate kinase (ATP:CDP) (NDPK3), EC 2.7.4.6
   ATP + CDP <-> ADP + CTP  (cytosol)
   Genes: NC_000913_3_2485 or NC_000913_3_465

62. Nucleoside-triphosphatase (CTP) (NTP5), EC 3.6.1.15, 3.6.1.5
   CTP + H2O -> CDP + H+ + Phosphate  (cytosol)
   Genes: NC_000913_3_3578 or NC_000913_3_4081

63. Pyruvate kinase(4) (PYK4), EC 2.7.1.40
   CDP + H+ + Phosphoenolpyruvate -> CTP + Pyruvate  (cytosol)
   Genes: NC_000913_3_1832

64. Nucleoside triphosphate pyrophosphorylase (ctp) (NTPP4), EC 3.6.1.65, 3.6.1.8, 3.6.1.9
   CTP + H2O -> CMP + H+ + Diphosphate  (cytosol)
   Genes: NC_000913_3_1737 or NC_000913_3_2733

65. Ribonucleoside triphosphate reductase  CTP (RNTR3), EC 1.17.4.2
   CTP + Reduced thioredoxin -> DCTP + H2O + Oxidized thioredoxin  (cytosol)
   Genes: NC_000913_3_2629

66. DCTP deaminase (DCTPD), EC 3.5.4.13
   DCTP + H2O + H+ -> DUTP + Ammonium  (cytosol)
   Genes: NC_000913_3_2031

67. DUTP diphosphatase (DUTPDP), EC 3.6.1.-, 3.6.1.23, 3.6.1.9
   DUTP + H2O -> DUMP + H+ + Diphosphate  (cytosol)
   Genes: NC_000913_3_2219 or NC_000913_3_3575

68. 5'-nucleotidase (dUMP) (NTD1), EC 3.1.3.5, 3.1.3.89
   DUMP + H2O -> Deoxyuridine + Phosphate  (cytosol)
   Genes: NC_000913_3_2261 or NC_000913_3_2329 or NC_000913_3_2696 or NC_000913_3_4289

69. Deoxyuridine kinase (ATP:Deoxyuridine) (DURIK1), EC 2.7.1.145, 2.7.1.21
   ATP + Deoxyuridine -> ADP + DUMP + H+  (cytosol)
   Genes: NC_000913_3_1210

70. Thymidylate synthase (TMDS), EC 2.1.1.45
   DUMP + 5,10-Methylenetetrahydrofolate -> 7,8-Dihydrofolate + DTMP  (cytosol)
   Genes: NC_000913_3_2776

71. DTMP kinase (DTMPK), EC 2.7.4.12, 2.7.4.13, 2.7.4.9
   ATP + DTMP <-> ADP + DTDP  (cytosol)
   Genes: NC_000913_3_1070

72. Nucleoside-diphosphate kinase (ATP:dTDP) (NDPK4), EC 2.7.4.6
   ATP + DTDP <-> ADP + DTTP  (cytosol)
   Genes: NC_000913_3_2485 or NC_000913_3_465

73. Nucleoside triphosphate pyrophosphorylase (dttp) (NTPP7), EC 3.6.1.19, 3.6.1.9
   DTTP + H2O -> DTMP + H+ + Diphosphate  (cytosol)
   Genes: NC_000913_3_2219 or NC_000913_3_2733 or NC_000913_3_3181

74. 5'-nucleotidase (dTMP) (NTD5), EC 3.1.3.35, 3.1.3.5, 3.1.3.89
   DTMP + H2O -> Phosphate + Thymidine  (cytosol)
   Genes: NC_000913_3_2261 or NC_000913_3_2329 or NC_000913_3_2696 or NC_000913_3_4289

75. Thymidine kinase (ATP:thymidine) (TMDK1), EC 2.7.1.145, 2.7.1.21
   ATP + Thymidine -> ADP + DTMP + H+  (cytosol)
   Genes: NC_000913_3_1210

76. RE2954 (PYK6)
   DTDP + H+ + Phosphoenolpyruvate -> DTTP + Pyruvate  (cytosol)
   Genes: NC_000913_3_1832

77. Uridylate kinase (dUMP) (URIDK2r), EC 2.7.4.13, 2.7.4.4, 2.7.4.9
   ATP + DUMP <-> ADP + DUDP  (cytosol)
   Genes: NC_000913_3_165

78. Nucleoside-diphosphate kinase (ATP:dUDP) (NDPK6), EC 2.7.4.6
   ATP + DUDP <-> ADP + DUTP  (cytosol)
   Genes: NC_000913_3_2485 or NC_000913_3_465

79. Nucleoside-diphosphate kinase (ATP:dCDP) (NDPK7), EC 2.7.4.6
   ATP + DCDP <-> ADP + DCTP  (cytosol)
   Genes: NC_000913_3_2485 or NC_000913_3_465

80. Nucleoside triphosphate pyrophosphorylase (dctp) (NTPP3), EC 3.6.1.12, 3.6.1.65, 3.6.1.9
   DCTP + H2O -> DCMP + H+ + Diphosphate  (cytosol)
   Genes: NC_000913_3_1737 or NC_000913_3_2219 or NC_000913_3_2733

81. Cytidylate kinase (dCMP) (CYTK2), EC 2.7.4.13, 2.7.4.14, 2.7.4.25
   ATP + DCMP <-> ADP + DCDP  (cytosol)
   Genes: NC_000913_3_886

82. 5'-nucleotidase (dCMP) (NTD3), EC 3.1.3.5, 3.1.3.89
   DCMP + H2O -> Deoxycytidine + Phosphate  (cytosol)
   Genes: NC_000913_3_2261 or NC_000913_3_2329 or NC_000913_3_2696

83. Deoxycytidine deaminase (DCYTD), EC 3.5.4.5
   Deoxycytidine + H2O + H+ -> Deoxyuridine + Ammonium  (cytosol)
   Genes: NC_000913_3_2110

84. Ribonucleoside-triphosphate reductase (CTP) (flavodoxin) (RNTR3c)
   CTP + Flavodoxin (reduced) - obsolete -> DCTP + Flavodoxin (oxidized) - obsolete + H2O  (cytosol)
   Genes: NC_000913_3_667 or (NC_000913_3_2844 and NC_000913_3_4153) or (NC_000913_3_4153 and NC_000913_3_667) or (NC_000913_3_2844 and NC_000913_3_4152 and NC_000913_3_4153) or (NC_000913_3_4152 and NC_000913_3_4153 and NC_000913_3_667) or (NC_000913_3_2844 and NC_000913_3_3845 and NC_000913_3_4152 and NC_000913_3_4153) or (NC_000913_3_3845 and NC_000913_3_4152 and NC_000913_3_4153 and NC_000913_3_667)

85. Ribonucleoside-diphosphate reductase (CDP) (RNDR3), EC 1.17.4.1
   CDP + Reduced thioredoxin -> DCDP + H2O + Oxidized thioredoxin  (cytosol)
   Genes: NC_000913_3_2629 or NC_000913_3_2630 or NC_000913_3_483 or (NC_000913_3_2201 and NC_000913_3_2202) or (NC_000913_3_2201 and NC_000913_3_2202 and NC_000913_3_2549) or (NC_000913_3_2201 and NC_000913_3_2202 and NC_000913_3_3708)

86. Ribonucleoside-diphosphate reductase (CDP) (glutaredoxin) (RNDR3b)
   CDP + Glutaredoxin (reduced) -> DCDP + Glutaredoxin (oxidized) + H2O  (cytosol)
   Genes: NC_000913_3_1632 or NC_000913_3_2630 or (NC_000913_3_1037 and NC_000913_3_2631) or (NC_000913_3_1632 and NC_000913_3_2630) or (NC_000913_3_1632 and NC_000913_3_2631) or (NC_000913_3_2630 and NC_000913_3_3545) or (NC_000913_3_2631 and NC_000913_3_3545) or (NC_000913_3_2631 and NC_000913_3_826) or (NC_000913_3_1037 and NC_000913_3_2630 and NC_000913_3_2631) or (NC_000913_3_1632 and NC_000913_3_2630 and NC_000913_3_2631) or (NC_000913_3_2630 and NC_000913_3_2631 and NC_000913_3_3545) or (NC_000913_3_2630 and NC_000913_3_2631 and NC_000913_3_826)

87. Diguanylate cyclase (DGUNC)
   2 GTP -> Cyclic diguanosine monophosphate + 2 Diphosphate  (cytosol)
   Genes: NC_000913_3_1002 or NC_000913_3_1134 or NC_000913_3_1318 or NC_000913_3_1467 or NC_000913_3_1490 or NC_000913_3_1491 or NC_000913_3_1498 or NC_000913_3_1512 or NC_000913_3_1763 or NC_000913_3_1764 or NC_000913_3_1771 or NC_000913_3_1927 or NC_000913_3_1940 or NC_000913_3_2339 or NC_000913_3_2682 or NC_000913_3_3334 or NC_000913_3_378 or NC_000913_3_3977 or NC_000913_3_448 or NC_000913_3_810

88. GTP amine hydrolysis (spontaneous) (GTPHs)
   GTP + H2O + H+ -> Ammonium + XTP  (cytosol)
   Genes: none (spontaneous)

89. Nucleoside triphosphate pyrophosphorylase (xtp) (NTPP11), EC 3.6.1.-, 3.6.1.66
   H2O + XTP -> H+ + Diphosphate + Xanthosine 5'-phosphate  (cytosol)
   Genes: NC_000913_3_2899

90. Guanylate cyclase (GUACYC), EC 4.6.1.1, 4.6.1.2
   GTP -> 3',5'-Cyclic GMP + Diphosphate  (cytosol)
   Genes: NC_000913_3_1195 or NC_000913_3_2567 or NC_000913_3_3185

91. 3',5'-cyclic-nucleotide phosphodiesterase (PDE4), EC 3.1.4.17, 3.1.4.35
   3',5'-Cyclic GMP + H2O -> GMP + H+  (cytosol)
   Genes: NC_000913_3_1138 or NC_000913_3_1466 or NC_000913_3_2033 or NC_000913_3_3977 or NC_000913_3_448

92. Linear diguanylate phosphodiesterase (LDGUNPD)
   5-Phosphoguanylyl(3->5)guanosine + H2O -> 2 GMP + H+  (cytosol)
   Genes: NC_000913_3_1262

93. Nucleoside diphosphatase  GDP (NDP3), EC 3.6.1.42, 3.6.1.5, 3.6.1.6
   GDP + H2O -> GMP + H+ + Phosphate  (cytosol)
   Genes: NC_000913_3_1106 or NC_000913_3_3549

94. Nucleoside diphosphatase  UDP (NDP7), EC 3.1.3.2, 3.6.1.5, 3.6.1.6, 3.6.1.9
   H2O + UDP -> H+ + Phosphate + UMP  (cytosol)
   Genes: NC_000913_3_3549

95. Nucleoside-diphosphate kinase (ATP:GDP) (NDPK1), EC 2.7.4.6
   ATP + GDP <-> ADP + GTP  (cytosol)
   Genes: NC_000913_3_2485 or NC_000913_3_465

96. Nucleoside-diphosphate kinase (ATP:UDP) (NDPK2), EC 2.7.4.6
   ATP + UDP <-> ADP + UTP  (cytosol)
   Genes: NC_000913_3_2485 or NC_000913_3_465

97. Nucleoside triphosphate pyrophosphorylase (utp) (NTPP8), EC 3.6.1.8, 3.6.1.9
   H2O + UTP -> H+ + Diphosphate + UMP  (cytosol)
   Genes: NC_000913_3_2733 or NC_000913_3_3181

98. Ribonucleoside triphosphate reductase  UTP (RNTR4), EC 1.17.4.2
   Reduced thioredoxin + UTP -> DUTP + H2O + Oxidized thioredoxin  (cytosol)
   Genes: NC_000913_3_2629

99. Ribonucleoside-triphosphate reductase (UTP) (flavodoxin) (RNTR4c)
   Flavodoxin (reduced) - obsolete + UTP -> DUTP + Flavodoxin (oxidized) - obsolete + H2O  (cytosol)
   Genes: NC_000913_3_667 or (NC_000913_3_2844 and NC_000913_3_4153) or (NC_000913_3_4153 and NC_000913_3_667) or (NC_000913_3_2844 and NC_000913_3_4152 and NC_000913_3_4153) or (NC_000913_3_4152 and NC_000913_3_4153 and NC_000913_3_667) or (NC_000913_3_2844 and NC_000913_3_3845 and NC_000913_3_4152 and NC_000913_3_4153) or (NC_000913_3_3845 and NC_000913_3_4152 and NC_000913_3_4153 and NC_000913_3_667)

100. Nicotinate-nucleotide adenylyltransferase (NNATr), EC 2.7.7.1, 2.7.7.18
   ATP + H+ + Nicotinate D-ribonucleotide <-> Deamino-NAD+ + Diphosphate  (cytosol)
   Genes: NC_000913_3_632

101. 5'-nucleotidase (XMP) (NTD10pp), EC 3.1.3.5
   H2O + Xanthosine 5'-phosphate -> Phosphate + Xanthosine  (periplasm)
   Genes: NC_000913_3_3971 or NC_000913_3_471

102. 5'-nucleotidase (IMP) (NTD11pp), EC 3.1.3.5, 3.1.3.99
   H2O + IMP -> Inosine + Phosphate  (periplasm)
   Genes: NC_000913_3_3971 or NC_000913_3_471

103. 5'-nucleotidase (dIMP) (periplasm) (NTD12pp)
   DIMP C10H12N4O7P + H2O -> Deoxyinosine + Phosphate  (periplasm)
   Genes: NC_000913_3_3971 or NC_000913_3_471

104. 5'-nucleotidase (dUMP) (NTD1pp), EC 3.1.3.5, 3.1.3.89
   DUMP + H2O -> Deoxyuridine + Phosphate  (periplasm)
   Genes: NC_000913_3_3971 or NC_000913_3_471

105. 5'-nucleotidase (UMP) (NTD2pp), EC 3.1.3.5
   H2O + UMP -> Phosphate + Uridine  (periplasm)
   Genes: NC_000913_3_376 or NC_000913_3_3971 or NC_000913_3_471

106. 5'-nucleotidase (dCMP) (NTD3pp), EC 3.1.3.5, 3.1.3.89
   DCMP + H2O -> Deoxycytidine + Phosphate  (periplasm)
   Genes: NC_000913_3_3971 or NC_000913_3_471

107. 5'-nucleotidase (CMP) (NTD4), EC 3.1.3.5, 3.1.3.91
   CMP + H2O -> Cytidine + Phosphate  (cytosol)
   Genes: NC_000913_3_2696 or NC_000913_3_657

108. Cytidine deaminase (CYTD), EC 3.5.4.5
   Cytidine + H2O + H+ -> Ammonium + Uridine  (cytosol)
   Genes: NC_000913_3_2110

109. ATP:cytidine 5'-phosphotransferase (CYTDK1), EC 2.7.1.213, 2.7.1.48
   ATP + Cytidine -> ADP + CMP + H+  (cytosol)
   Genes: NC_000913_3_2032

110. Cytidine kinase (GTP) (CYTDK2), EC 2.7.1.213, 2.7.1.48
   Cytidine + GTP -> CMP + GDP + H+  (cytosol)
   Genes: NC_000913_3_2032

111. 5'-nucleotidase (CMP) (NTD4pp), EC 3.1.3.5, 3.1.3.91
   CMP + H2O -> Cytidine + Phosphate  (periplasm)
   Genes: NC_000913_3_376 or NC_000913_3_3971 or NC_000913_3_471

112. 5'-nucleotidase (dTMP) (NTD5pp), EC 3.1.3.35, 3.1.3.5, 3.1.3.89
   DTMP + H2O -> Phosphate + Thymidine  (periplasm)
   Genes: NC_000913_3_3971 or NC_000913_3_471

113. 5'-nucleotidase (dAMP) (NTD6pp), EC 3.1.3.5, 3.1.3.89
   DAMP + H2O -> Deoxyadenosine + Phosphate  (periplasm)
   Genes: NC_000913_3_3971 or NC_000913_3_471

114. 5'-nucleotidase (AMP) (NTD7), EC 3.1.3.5
   AMP + H2O -> Adenosine + Phosphate  (cytosol)
   Genes: NC_000913_3_2329 or NC_000913_3_2696 or NC_000913_3_3328 or NC_000913_3_657

115. Adenosine deaminase (ADA), EC 3.5.4.4
   Adenosine + H2O + H+ -> Inosine + Ammonium  (cytosol)
   Genes: NC_000913_3_1600

116. Adenosine kinase (ADNK1), EC 2.7.1.20, 2.7.1.74
   Adenosine + ATP -> ADP + AMP + H+  (cytosol)
   Genes: NC_000913_3_465

117. 5'-nucleotidase (AMP) (NTD7pp), EC 3.1.3.5
   AMP + H2O -> Adenosine + Phosphate  (periplasm)
   Genes: NC_000913_3_376 or NC_000913_3_3971 or NC_000913_3_471

118. 5'-nucleotidase (dGMP) (NTD8pp), EC 3.1.3.5, 3.1.3.89
   DGMP + H2O -> Deoxyguanosine + Phosphate  (periplasm)
   Genes: NC_000913_3_3971 or NC_000913_3_471

119. 5'-nucleotidase (GMP) (NTD9pp), EC 3.1.3.5
   GMP + H2O -> Guanosine + Phosphate  (periplasm)
   Genes: NC_000913_3_376 or NC_000913_3_3971 or NC_000913_3_471

120. Nucleoside-triphosphatase (GTP) (NTP3), EC 3.6.1.15, 3.6.1.5, 3.6.5.1, 3.6.5.2, 3.6.5.3, 3.6.5.4, 3.6.5.5, 3.6.5.6
   GTP + H2O -> GDP + H+ + Phosphate  (cytosol)
   Genes: NC_000913_3_2141 or NC_000913_3_2678 or NC_000913_3_2866 or NC_000913_3_3269 or NC_000913_3_3524 or NC_000913_3_4081 or NC_000913_3_4090 or NC_000913_3_4269 or (NC_000913_3_3268 and NC_000913_3_3269 and NC_000913_3_3789)

121. Nucleoside-triphosphatase (GTP) (periplasm) (NTP3pp), EC 3.6.1.15, 3.6.1.5, 3.6.5.1, 3.6.5.2, 3.6.5.3, 3.6.5.4, 3.6.5.5, 3.6.5.6
   GTP + H2O -> GDP + H+ + Phosphate  (periplasm)
   Genes: NC_000913_3_956

122. Nucleoside triphosphate pyrophosphorylase (gtp) (NTPP2), EC 3.6.1.-, 3.6.1.8, 3.6.1.9
   GTP + H2O -> GMP + H+ + Diphosphate  (cytosol)
   Genes: NC_000913_3_2733 or NC_000913_3_96

123. Nucleoside triphosphate pyrophosphorylase (atp) (NTPP6), EC 3.6.1.8, 3.6.1.9
   ATP + H2O -> AMP + H+ + Diphosphate  (cytosol)
   Genes: NC_000913_3_2733 or NC_000913_3_881

124. Nucleoside triphosphate tripolyhydrolase (NTPTP2)
   GTP + H2O -> Guanosine + Inorganic triphosphate  (cytosol)
   Genes: NC_000913_3_155

125. Pyruvate kinase(2) (PYK2), EC 2.7.1.40
   H+ + Phosphoenolpyruvate + UDP -> Pyruvate + UTP  (cytosol)
   Genes: NC_000913_3_1832

126. Pyruvate kinase(3) (PYK3), EC 2.7.1.40
   GDP + H+ + Phosphoenolpyruvate -> GTP + Pyruvate  (cytosol)
   Genes: NC_000913_3_1832

127. Ribonucleoside-diphosphate reductase (ADP) (RNDR1), EC 1.17.4.1
   ADP + Reduced thioredoxin -> DADP + H2O + Oxidized thioredoxin  (cytosol)
   Genes: NC_000913_3_2629 or NC_000913_3_2630 or NC_000913_3_483 or (NC_000913_3_2201 and NC_000913_3_2202) or (NC_000913_3_2201 and NC_000913_3_2202 and NC_000913_3_2549) or (NC_000913_3_2201 and NC_000913_3_2202 and NC_000913_3_3708)

128. Deoxyadenylate kinase (DADK), EC 2.7.4.11, 2.7.4.13, 2.7.4.3
   ATP + DAMP <-> ADP + DADP  (cytosol)
   Genes: NC_000913_3_465

129. Nucleoside-diphosphate kinase (ATP:dADP) (NDPK8), EC 2.7.4.6
   ATP + DADP <-> ADP + DATP  (cytosol)
   Genes: NC_000913_3_2485 or NC_000913_3_465

130. DATP amine hydrolysis (spontaneous) (DATPHs)
   DATP + H2O + H+ -> DITP(4-) + Ammonium  (cytosol)
   Genes: none (spontaneous)

131. Nucleoside triphosphate pyrophosphorylase (ditp) (NTPP10), EC 3.6.1.-, 3.6.1.66
   DITP(4-) + H2O -> DIMP C10H12N4O7P + H+ + Diphosphate  (cytosol)
   Genes: NC_000913_3_2899

132. 5'-nucleotidase (dIMP) (NTD12)
   DIMP C10H12N4O7P + H2O -> Deoxyinosine + Phosphate  (cytosol)
   Genes: NC_000913_3_2261 or NC_000913_3_2329 or NC_000913_3_2696 or NC_000913_3_3328

133. Nucleoside triphosphate pyrophosphorylase (datp) (NTPP5), EC 3.6.1.19, 3.6.1.9
   DATP + H2O -> DAMP + H+ + Diphosphate  (cytosol)
   Genes: NC_000913_3_1843 or NC_000913_3_2733

134. 5'-nucleotidase (dAMP) (NTD6), EC 3.1.3.5, 3.1.3.89
   DAMP + H2O -> Deoxyadenosine + Phosphate  (cytosol)
   Genes: NC_000913_3_2261 or NC_000913_3_2329 or NC_000913_3_2696

135. Deoxyadenosine deaminase (DADA), EC 3.5.4.4
   Deoxyadenosine + H2O + H+ -> Deoxyinosine + Ammonium  (cytosol)
   Genes: NC_000913_3_1600

136. Ribonucleoside-diphosphate reductase (ADP) (glutaredoxin) (RNDR1b)
   ADP + Glutaredoxin (reduced) -> DADP + Glutaredoxin (oxidized) + H2O  (cytosol)
   Genes: NC_000913_3_1632 or NC_000913_3_2630 or (NC_000913_3_1037 and NC_000913_3_2631) or (NC_000913_3_1632 and NC_000913_3_2630) or (NC_000913_3_1632 and NC_000913_3_2631) or (NC_000913_3_2630 and NC_000913_3_3545) or (NC_000913_3_2631 and NC_000913_3_3545) or (NC_000913_3_2631 and NC_000913_3_826) or (NC_000913_3_1037 and NC_000913_3_2630 and NC_000913_3_2631) or (NC_000913_3_1632 and NC_000913_3_2630 and NC_000913_3_2631) or (NC_000913_3_2630 and NC_000913_3_2631 and NC_000913_3_3545) or (NC_000913_3_2630 and NC_000913_3_2631 and NC_000913_3_826)

137. Ribonucleoside-diphosphate reductase (GDP) (RNDR2), EC 1.17.4.1
   GDP + Reduced thioredoxin -> DGDP + H2O + Oxidized thioredoxin  (cytosol)
   Genes: NC_000913_3_2629 or NC_000913_3_2630 or NC_000913_3_483 or (NC_000913_3_2201 and NC_000913_3_2202) or (NC_000913_3_2201 and NC_000913_3_2202 and NC_000913_3_2549) or (NC_000913_3_2201 and NC_000913_3_2202 and NC_000913_3_3708)

138. Deoxyguanylate kinase (dGMP:ATP) (DGK1), EC 2.7.4.12, 2.7.4.13, 2.7.4.8
   ATP + DGMP <-> ADP + DGDP  (cytosol)
   Genes: NC_000913_3_3583

139. Nucleoside-diphosphate kinase (ATP:dGDP) (NDPK5), EC 2.7.4.6
   ATP + DGDP <-> ADP + DGTP  (cytosol)
   Genes: NC_000913_3_2485 or NC_000913_3_465

140. Nucleoside triphosphate pyrophosphorylase (dgtp) (NTPP1), EC 3.6.1.-, 3.6.1.19, 3.6.1.9
   DGTP + H2O -> DGMP + H+ + Diphosphate  (cytosol)
   Genes: NC_000913_3_2733 or NC_000913_3_96

141. 5'-nucleotidase (dGMP) (NTD8), EC 3.1.3.5, 3.1.3.89
   DGMP + H2O -> Deoxyguanosine + Phosphate  (cytosol)
   Genes: NC_000913_3_2261 or NC_000913_3_2329 or NC_000913_3_2696 or NC_000913_3_3328

142. Nucleoside triphosphate tripolyhydrolase (NTPTP1), EC 3.1.5.1
   DGTP + H2O -> Deoxyguanosine + Inorganic triphosphate  (cytosol)
   Genes: NC_000913_3_155

143. Ribonucleoside-diphosphate reductase (GDP) (glutaredoxin) (RNDR2b)
   GDP + Glutaredoxin (reduced) -> DGDP + Glutaredoxin (oxidized) + H2O  (cytosol)
   Genes: NC_000913_3_1632 or NC_000913_3_2630 or (NC_000913_3_1037 and NC_000913_3_2631) or (NC_000913_3_1632 and NC_000913_3_2630) or (NC_000913_3_1632 and NC_000913_3_2631) or (NC_000913_3_2630 and NC_000913_3_3545) or (NC_000913_3_2631 and NC_000913_3_3545) or (NC_000913_3_2631 and NC_000913_3_826) or (NC_000913_3_1037 and NC_000913_3_2630 and NC_000913_3_2631) or (NC_000913_3_1632 and NC_000913_3_2630 and NC_000913_3_2631) or (NC_000913_3_2630 and NC_000913_3_2631 and NC_000913_3_3545) or (NC_000913_3_2630 and NC_000913_3_2631 and NC_000913_3_826)

144. Ribonucleoside-diphosphate reductase (UDP) (RNDR4), EC 1.17.4.1
   Reduced thioredoxin + UDP -> DUDP + H2O + Oxidized thioredoxin  (cytosol)
   Genes: NC_000913_3_2629 or NC_000913_3_2630 or NC_000913_3_483 or (NC_000913_3_2201 and NC_000913_3_2202) or (NC_000913_3_2201 and NC_000913_3_2202 and NC_000913_3_2549) or (NC_000913_3_2201 and NC_000913_3_2202 and NC_000913_3_3708)

145. Ribonucleoside-diphosphate reductase (UDP) (glutaredoxin) (RNDR4b)
   Glutaredoxin (reduced) + UDP -> DUDP + Glutaredoxin (oxidized) + H2O  (cytosol)
   Genes: NC_000913_3_1632 or NC_000913_3_2630 or (NC_000913_3_1037 and NC_000913_3_2631) or (NC_000913_3_1632 and NC_000913_3_2630) or (NC_000913_3_1632 and NC_000913_3_2631) or (NC_000913_3_2630 and NC_000913_3_3545) or (NC_000913_3_2631 and NC_000913_3_3545) or (NC_000913_3_2631 and NC_000913_3_826) or (NC_000913_3_1037 and NC_000913_3_2630 and NC_000913_3_2631) or (NC_000913_3_1632 and NC_000913_3_2630 and NC_000913_3_2631) or (NC_000913_3_2630 and NC_000913_3_2631 and NC_000913_3_3545) or (NC_000913_3_2630 and NC_000913_3_2631 and NC_000913_3_826)

146. Ribonucleoside triphosphate reductase  ATP (RNTR1), EC 1.17.4.2
   ATP + Reduced thioredoxin -> DATP + H2O + Oxidized thioredoxin  (cytosol)
   Genes: NC_000913_3_2629

147. Ribonucleoside-triphosphate reductase (ATP) (flavodoxin) (RNTR1c)
   ATP + Flavodoxin (reduced) - obsolete -> DATP + Flavodoxin (oxidized) - obsolete + H2O  (cytosol)
   Genes: NC_000913_3_667 or (NC_000913_3_2844 and NC_000913_3_4153) or (NC_000913_3_4153 and NC_000913_3_667) or (NC_000913_3_2844 and NC_000913_3_4152 and NC_000913_3_4153) or (NC_000913_3_4152 and NC_000913_3_4153 and NC_000913_3_667) or (NC_000913_3_2844 and NC_000913_3_3845 and NC_000913_3_4152 and NC_000913_3_4153) or (NC_000913_3_3845 and NC_000913_3_4152 and NC_000913_3_4153 and NC_000913_3_667)

148. Ribonucleoside triphosphate reductase  GTP (RNTR2), EC 1.17.4.2
   GTP + Reduced thioredoxin -> DGTP + H2O + Oxidized thioredoxin  (cytosol)
   Genes: NC_000913_3_2629

149. Ribonucleoside-triphosphate reductase (GTP) (flavodoxin) (RNTR2c)
   Flavodoxin (reduced) - obsolete + GTP -> DGTP + Flavodoxin (oxidized) - obsolete + H2O  (cytosol)
   Genes: NC_000913_3_667 or (NC_000913_3_2844 and NC_000913_3_4153) or (NC_000913_3_4153 and NC_000913_3_667) or (NC_000913_3_2844 and NC_000913_3_4152 and NC_000913_3_4153) or (NC_000913_3_4152 and NC_000913_3_4153 and NC_000913_3_667) or (NC_000913_3_2844 and NC_000913_3_3845 and NC_000913_3_4152 and NC_000913_3_4153) or (NC_000913_3_3845 and NC_000913_3_4152 and NC_000913_3_4153 and NC_000913_3_667)